Biosynthesis of secondary metabolites - Populus alba (white poplar) (part 3 of 6)
KEGG pathway palz01110
Organism: Populus alba (white poplar) (Eukaryotes > Plants > Eudicots > Willow family)
The steps and any description are KEGG's general ones. This genome's genes are matched to them by orthology.

Zeaxanthin biosynthesis, lycopene => beta-carotene => zeaxanthin (module M01045, complete in this genome)
2) gamma-Carotene <=> beta-Carotene (R03824, EC 5.5.1.19). Catalysed by lycopene beta-cyclase: 118031929, 118053044.
3) beta-Carotene <=> beta-Cryptoxanthin. beta-Carotene + 2 Reduced ferredoxin + H+ + Oxygen <=> beta-Cryptoxanthin + 2 Oxidized ferredoxin + H2O (R07558, EC 1.14.15.24, 1.14.-.-). Catalysed by beta-carotene 3-hydroxylase: 118030260, 118037119; beta-ring hydroxylase: 118040556.
4) beta-Cryptoxanthin <=> Zeaxanthin. beta-Cryptoxanthin + 2 Reduced ferredoxin + H+ + Oxygen <=> Zeaxanthin + 2 Oxidized ferredoxin + H2O (R07559, EC 1.14.15.24, 1.14.-.-). Catalysed by beta-carotene 3-hydroxylase: 118030260, 118037119; beta-ring hydroxylase: 118040556.

Ethylene biosynthesis, methionine => ethylene (module M00368, complete in this genome)
1) L-Methionine <=> S-Adenosyl-L-methionine. Orthophosphate + Diphosphate + S-Adenosyl-L-methionine <=> ATP + L-Methionine + H2O (R00177, EC 2.5.1.6). Catalysed by S-adenosylmethionine synthetase: 118041108, 118043267, 118044505, 118048341, 118060890, 118062408.
2) S-Adenosyl-L-methionine <=> 1-Aminocyclopropane-1-carboxylate. S-Adenosyl-L-methionine <=> 1-Aminocyclopropane-1-carboxylate + 5'-Methylthioadenosine (R00179, EC 4.4.1.14). Catalysed by 1-aminocyclopropane-1-carboxylate synthase: 118031639, 118037099, 118048004, 118056673, 118063348; 1-aminocyclopropane-1-carboxylate synthase 1/2/6: 118028427, 118033744, 118057808.
3) 1-Aminocyclopropane-1-carboxylate <=> Ethylene. 1-Aminocyclopropane-1-carboxylate + Ascorbate + Oxygen <=> Ethylene + Cyanide ion + Dehydroascorbate + CO2 + 2 H2O (R07214, EC 1.14.17.4). Catalysed by aminocyclopropanecarboxylate oxidase: 118029287, 118031964, 118031965, 118031977, 118036545, 118048022, 118049392, 118058404, 118060471.

C10-C20 isoprenoid biosynthesis, bacteria (module M00364, complete in this genome)
1) Dimethylallyl diphosphate + Isopentenyl diphosphate <=> Geranyl diphosphate. Dimethylallyl diphosphate + Isopentenyl diphosphate <=> Diphosphate + Geranyl diphosphate (R01658, EC 2.5.1.1). Catalysed by farnesyl diphosphate synthase: 118032194; geranylgeranyl diphosphate synthase, type II: 118029794, 118036275, 118037350, 118039623, 118039625, 118040500, 118048898, 118058862, 118063249; geranyl diphosphate synthase: 118046806, 118048519.
2) Geranyl diphosphate + Isopentenyl diphosphate <=> trans,trans-Farnesyl diphosphate. Geranyl diphosphate + Isopentenyl diphosphate <=> Diphosphate + trans,trans-Farnesyl diphosphate (R02003, EC 2.5.1.10). Catalysed by farnesyl diphosphate synthase: 118032194; geranylgeranyl diphosphate synthase, type II: 118029794, 118036275, 118037350, 118039623, 118039625, 118040500, 118048898, 118058862, 118063249.
3) trans,trans-Farnesyl diphosphate + Isopentenyl diphosphate <=> Geranylgeranyl diphosphate. trans,trans-Farnesyl diphosphate + Isopentenyl diphosphate <=> Diphosphate + Geranylgeranyl diphosphate (R02061, EC 2.5.1.29). Catalysed by geranylgeranyl diphosphate synthase, type II: 118029794, 118036275, 118037350, 118039623, 118039625, 118040500, 118048898, 118058862, 118063249.

Tyrosine biosynthesis, chorismate => arogenate => tyrosine (module M00040, complete in this genome)
1) Chorismate <=> Prephenate (R01715, EC 5.4.99.5). Catalysed by chorismate mutase: 118042990, 118049546, 118051123.
2) Prephenate <=> L-Arogenate. Oxaloacetate + L-Arogenate <=> L-Aspartate + Prephenate (R01731, EC 2.6.1.78). Catalysed by bifunctional aspartate aminotransferase and glutamate/aspartate-prephenate aminotransferase: 118031765, 118043552.
3) L-Arogenate <=> L-Tyrosine. L-Arogenate + NADP+ <=> L-Tyrosine + CO2 + NADPH + H+ (R00733, EC 1.3.1.78). Catalysed by arogenate dehydrogenase (NADP+), plant: 118032618, 118040895, 118055900.

Flavonoid biosynthesis, naringenin => pelargonidin (module M00138, complete in this genome)
1) Naringenin <=> Dihydrokaempferol. Naringenin + 2-Oxoglutarate + Oxygen <=> Dihydrokaempferol + Succinate + CO2 (R02444, EC 1.14.11.9). Catalysed by naringenin 3-dioxygenase: 118029845, 118029846, 118053245.
2) Dihydrokaempferol <=> cis-3,4-Leucopelargonidin. cis-3,4-Leucopelargonidin + NADP+ <=> Dihydrokaempferol + NADPH + H+ (R03123, EC 1.1.1.219). Catalysed by bifunctional dihydroflavonol 4-reductase/flavanone 4-reductase: 118052800, 118062127.
3) cis-3,4-Leucopelargonidin <=> Pelargonidin. cis-3,4-Leucopelargonidin + 2-Oxoglutarate + Oxygen <=> Pelargonidin + Succinate + CO2 + 2 H2O (R04276, EC 1.14.20.4). Catalysed by anthocyanidin synthase: 118028545, 118033651.

Cysteine biosynthesis, serine => cysteine (module M00021, complete in this genome)
1) L-Serine <=> O-Acetyl-L-serine. L-Serine + Acetyl-CoA <=> O-Acetyl-L-serine + CoA (R00586, EC 2.3.1.30). Catalysed by serine O-acetyltransferase: 118029962, 118035444, 118056282, 118056896.
2) O-Acetyl-L-serine + Hydrogen sulfide <=> L-Cysteine. O-Acetyl-L-serine + Hydrogen sulfide <=> L-Cysteine + Acetate (R00897, EC 2.5.1.47). Catalysed by cysteine synthase: 118050359, 118051379, 118051380, 118051382, 118051383, 118053301, 118053302, 118056884; L-3-cyanoalanine synthase/ cysteine synthase: 118041630, 118057778.

Plastoquinone biosynthesis, homogentisate + solanesyl-PP => plastoquinol (module M00933, complete in this genome)
1) Homogentisate + all-trans-Nonaprenyl diphosphate <=> 2-Methyl-6-solanyl-1,4-benzoquinol. Homogentisate + all-trans-Nonaprenyl diphosphate <=> 2-Methyl-6-solanyl-1,4-benzoquinol + Diphosphate + CO2 (R08782, EC 2.5.1.117). Catalysed by homogentisate solanesyltransferase: 118043922.
2) 2-Methyl-6-solanyl-1,4-benzoquinol <=> Plastoquinol-9. S-Adenosyl-L-methionine + 2-Methyl-6-solanyl-1,4-benzoquinol <=> S-Adenosyl-L-homocysteine + Plastoquinol-9 (R10709, EC 2.1.1.295). Catalysed by MPBQ/MSBQ methyltransferase: 118049320, 118056626, 118061641.

Siroheme biosynthesis, glutamyl-tRNA => siroheme (module M00846, partly present)
1) L-Glutamyl-tRNA(Glu) <=> (S)-4-Amino-5-oxopentanoate. Reaction R04109 (118031533, 118048607, 118051818), as in step 2 of module M00121.
2) (S)-4-Amino-5-oxopentanoate <=> 5-Aminolevulinate. Reaction R02272 (118057528), as in step 3 of module M00121.
3) 5-Aminolevulinate <=> Porphobilinogen. Reaction R00036 (118048202), as in step 4 of module M00121.
4) Porphobilinogen <=> Hydroxymethylbilane. Reaction R00084 (118038655, 118049726), as in step 5 of module M00121.
5) Hydroxymethylbilane <=> Uroporphyrinogen III. Reaction R03165 (118034207), as in step 6 of module M00121.
6) Uroporphyrinogen III <=> Precorrin 2. 2 S-Adenosyl-L-methionine + Uroporphyrinogen III <=> 2 S-Adenosyl-L-homocysteine + Precorrin 2 (R03194, EC 2.1.1.107). Catalysed by uroporphyrin-III C-methyltransferase: 118045320.
7) Precorrin 2 <=> Sirohydrochlorin. Reaction R03947. No gene is listed for this step.
8) Sirohydrochlorin <=> Siroheme. Siroheme + 2 H+ <=> Fe2+ + Sirohydrochlorin (R02864, EC 4.99.1.4). Catalysed by sirohydrochlorin ferrochelatase: 118050682.

Ornithine-ammonia cycle (module M00978, partly present)
1) Ammonia <=> L-Glutamine. ATP + L-Glutamate + Ammonia <=> ADP + Orthophosphate + L-Glutamine (R00253, EC 6.3.1.2). Catalysed by glutamine synthetase: 118028814, 118034551, 118044297, 118049445, 118049724, 118050942, 118057048, 118061105.
2) L-Glutamine <=> Carbamoyl phosphate. 2 ATP + L-Glutamine + HCO3- + H2O <=> 2 ADP + Orthophosphate + L-Glutamate + Carbamoyl phosphate (R00575, EC 6.3.5.5). Catalysed by carbamoyl-phosphate synthase large subunit: 118034522; carbamoyl-phosphate synthase small subunit: 118039043, 118062904.
3) Carbamoyl phosphate <=> L-Citrulline. Carbamoyl phosphate + L-Ornithine <=> Orthophosphate + L-Citrulline (R01398, EC 2.1.3.3). Catalysed by ornithine carbamoyltransferase: 118062126.
4) L-Citrulline <=> N-(L-Arginino)succinate. ATP + L-Citrulline + L-Aspartate <=> AMP + Diphosphate + N-(L-Arginino)succinate (R01954, EC 6.3.4.5). Catalysed by argininosuccinate synthase: 118045211, 118060082.
5) N-(L-Arginino)succinate <=> L-Arginine. N-(L-Arginino)succinate <=> Fumarate + L-Arginine (R01086, EC 4.3.2.1). Catalysed by argininosuccinate lyase: 118031545.
6) L-Arginine <=> CO2 + Ammonia. Reaction R13308. No gene is listed for this step.

Pantothenate biosynthesis, valine/L-aspartate => pantothenate (module M00119, partly present)
1) L-Valine <=> 3-Methyl-2-oxobutanoic acid. Reaction R01214 (118031393, 118048628, 118059055, 118063362), as in step 5 of module M00019.
2) 3-Methyl-2-oxobutanoic acid <=> 2-Dehydropantoate. 5,10-Methylenetetrahydrofolate + 3-Methyl-2-oxobutanoic acid + H2O <=> Tetrahydrofolate + 2-Dehydropantoate (R01226, EC 2.1.2.11). Catalysed by 3-methyl-2-oxobutanoate hydroxymethyltransferase: 118041588.
3) 2-Dehydropantoate <=> (R)-Pantoate. Reaction R02472. No gene is listed for this step.
4) New starting compound: L-Aspartate <=> beta-Alanine. L-Aspartate <=> beta-Alanine + CO2 (R00489, EC 4.1.1.15). Catalysed by glutamate decarboxylase: 118030269, 118030271, 118037133, 118044337, 118046490, 118054778.
5) (R)-Pantoate + beta-Alanine <=> Pantothenate. ATP + (R)-Pantoate + beta-Alanine <=> AMP + Diphosphate + Pantothenate (R02473, EC 6.3.2.1). Catalysed by pantoate--beta-alanine ligase: 118049872.

Trehalose biosynthesis, D-glucose-1P => trehalose (module M00565, partly present)
1) D-Glucose 1-phosphate <=> ADP-glucose. ATP + D-Glucose 1-phosphate <=> Diphosphate + ADP-glucose (R00948, EC 2.7.7.27). Catalysed by glucose-1-phosphate adenylyltransferase: 118029097, 118039737, 118041150, 118052798, 118053981, 118056089, 118058915, 118061074, 118062123.
2) ADP-glucose <=> Amylose. ADP-glucose + Amylose <=> ADP + Amylose (R02421, EC 2.4.1.21, 2.4.1.242). Catalysed by starch synthase: 118029036, 118036567, 118036922, 118049574, 118057132, 118059018, 118063167; granule-bound starch synthase: 118040856, 118042478.
3) Amylose <=> Starch (R02110, EC 2.4.1.18). Catalysed by 1,4-alpha-glucan branching enzyme: 118048216, 118056814, 118061930.
4) Starch <=> Maltodextrin. Starch + n H2O <=> (n+1) Maltodextrin (R11261, EC 3.2.1.68). Catalysed by isoamylase: 118031594, 118032511, 118044126, 118052138.
5) Maltodextrin <=> 1-alpha-D-[(1->4)-alpha-D-Glucosyl](n-1)-alpha-D-glucopyranoside. Reaction R01824. No gene is listed for this step.
6) 1-alpha-D-[(1->4)-alpha-D-Glucosyl](n-1)-alpha-D-glucopyranoside <=> alpha,alpha-Trehalose. Reaction R11256. No gene is listed for this step.

Mugineic acid biosynthesis, methionine => 3-epihydroxymugineic acid (module M00953, partly present)
1) L-Methionine <=> S-Adenosyl-L-methionine. Reaction R00177 (118041108, 118043267, 118044505, 118048341, 118060890, 118062408), as in step 1 of module M00368.
2) S-Adenosyl-L-methionine <=> Nicotianamine. 3 S-Adenosyl-L-methionine <=> 3 5'-Methylthioadenosine + Nicotianamine (R00075, EC 2.5.1.43). Catalysed by nicotianamine synthase: 118038804, 118046328, 118047659, 118051673.
3) Nicotianamine <=> 3''-Deamino-3''-oxonicotianamine. Reaction R07277. No gene is listed for this step.
4) 3''-Deamino-3''-oxonicotianamine <=> 2'-Deoxymugineic acid. 2'-Deoxymugineic acid + NAD+ <=> 3''-Deamino-3''-oxonicotianamine + NADH + H+ (R07141, EC 1.1.1.285). Catalysed by 3''-deamino-3''-oxonicotianamine reductase: 118044331, 118044720, 118054095, 118058548, 118061133. Alternatively: 2'-Deoxymugineic acid + NADP+ <=> 3''-Deamino-3''-oxonicotianamine + NADPH + H+ (R07142, EC 1.1.1.285). Catalysed by 3''-deamino-3''-oxonicotianamine reductase: 118044331, 118044720, 118054095, 118058548, 118061133.
5) 2'-Deoxymugineic acid <=> Mugineic acid. Reaction R07185. No gene is listed for this step.
6) Mugineic acid <=> 3-Epihydroxymugineic acid. Reaction R07186. No gene is listed for this step.
7) From the product of step 4: 2'-Deoxymugineic acid <=> 3-Epihydroxy-2'-deoxymugineic acid. Reaction R07187. No gene is listed for this step.
8) 3-Epihydroxy-2'-deoxymugineic acid <=> 3-Epihydroxymugineic acid. Reaction R12826. No gene is listed for this step.

Phenylalanine biosynthesis, chorismate => phenylpyruvate => phenylalanine (module M00024, partly present)
1) Chorismate <=> Prephenate. Reaction R01715 (118042990, 118049546, 118051123), as in step 1 of module M00040.
2) Prephenate <=> Phenylpyruvate. Prephenate <=> Phenylpyruvate + H2O + CO2 (R01373, EC 4.2.1.51, 4.2.1.91). Catalysed by arogenate/prephenate dehydratase: 118039677, 118045514, 118058959, 118059708, 118061072.
3) Phenylpyruvate <=> L-Phenylalanine. L-Phenylalanine + 2-Oxoglutarate <=> Phenylpyruvate + L-Glutamate (R00694, EC 2.6.1.1, 2.6.1.5, 2.6.1.9). Catalysed by aspartate aminotransferase, chloroplastic: 118050194, 118051095; tyrosine aminotransferase: 118038355, 118049844, 118049846, 118049847, 118059576, 118059577; histidinol-phosphate aminotransferase: 118035524; aspartate aminotransferase, cytoplasmic: 118051656, 118053496, 118053497; aspartate aminotransferase, mitochondrial: 118035627, 118041806, 118048142; bifunctional aspartate aminotransferase and glutamate/aspartate-prephenate aminotransferase: 118031765, 118043552.

Melatonin biosynthesis, plants, tryptophan => serotonin => melatonin (module M00936, partly present)
1) L-Tryptophan <=> Tryptamine. L-Tryptophan <=> Tryptamine + CO2 (R00685, EC 4.1.1.105, 4.1.1.28). Catalysed by aromatic-L-amino-acid/L-tryptophan decarboxylase: 118036529, 118037453, 118047365, 118050027, 118053337.
2) Tryptamine <=> Serotonin. Reaction R12659. No gene is listed for this step.
3) Serotonin <=> N-Acetylserotonin. Acetyl-CoA + Serotonin <=> CoA + N-Acetylserotonin (R02911, EC 2.3.1.87). Catalysed by aralkylamine N-acetyltransferase: 118039988, 118047196.
4) N-Acetylserotonin <=> Melatonin. S-Adenosyl-L-methionine + N-Acetylserotonin <=> S-Adenosyl-L-homocysteine + Melatonin (R03130, EC 2.1.1.4). Catalysed by caffeic acid 3-O-methyltransferase / acetylserotonin O-methyltransferase / flavone 3'-O-methyltransferase: 118037805, 118040848, 118041177, 118041178, 118042464, 118043955, 118043959, 118063366, 118063469, 118063471; acetylserotonin O-methyltransferase, plant: 118028147, 118031527, 118031665, 118033044, 118033045, 118040150, 118043678, 118043679, 118043680, 118050422, 118050424, 118050428, 118058863, 118058865.

Flavanone biosynthesis, p-coumaroyl-CoA => liquiritigenin (module M00940, partly present)
1) p-Coumaroyl-CoA <=> Isoliquiritigenin. p-Coumaroyl-CoA + 3 Malonyl-CoA + NADPH + H+ <=> Isoliquiritigenin + 4 CoA + 3 CO2 + NADP+ + H2O (R06568, EC 2.3.1.170). Catalysed by chalcone synthase: 118029373, 118041789, 118054210, 118054544, 118054545, 118054546, 118061441, 118061446.
2) Isoliquiritigenin <=> Liquiritigenin (R06556, EC 5.5.1.6). Catalysed by chalcone isomerase: 118028916, 118034701, 118059901.

Further reactions
  trans,trans-Farnesyl diphosphate <=> Presqualene diphosphate. 2 trans,trans-Farnesyl diphosphate <=> Diphosphate + Presqualene diphosphate (R00702, EC 2.5.1.21). Catalysed by farnesyl-diphosphate farnesyltransferase: 118039704, 118058960.
  Presqualene diphosphate <=> Squalene. Presqualene diphosphate + NADPH + H+ <=> Diphosphate + Squalene + NADP+ (R02872, EC 2.5.1.21). Catalysed by farnesyl-diphosphate farnesyltransferase: 118039704, 118058960.
  Squalene <=> (S)-2,3-Epoxysqualene. Squalene + Oxygen + [Reduced NADPH---hemoprotein reductase] <=> (S)-2,3-Epoxysqualene + [Oxidized NADPH---hemoprotein reductase] + H2O (R02874, EC 1.14.14.17). Catalysed by squalene monooxygenase: 118028376, 118035575, 118035773, 118040992, 118040996, 118045758, 118050555.
  (S)-2,3-Epoxysqualene <=> Lanosterol (R03199, EC 5.4.99.7). Catalysed by lanosterol synthase: 118061782.
  Lanosterol <=> 4,4-Dimethyl-5alpha-cholesta-8,14,24-trien-3beta-ol. Lanosterol + 3 [Reduced NADPH---hemoprotein reductase] + 3 Oxygen <=> 4,4-Dimethyl-5alpha-cholesta-8,14,24-trien-3beta-ol + Formate + 3 [Oxidized NADPH---hemoprotein reductase] + 4 H2O (R05640, EC 1.14.14.154). Catalysed by sterol 14alpha-demethylase: 118042716, 118054407.
  4,4-Dimethyl-5alpha-cholesta-8,14,24-trien-3beta-ol <=> 14-Demethyllanosterol. 14-Demethyllanosterol + NADP+ <=> 4,4-Dimethyl-5alpha-cholesta-8,14,24-trien-3beta-ol + NADPH + H+ (R05639, EC 1.3.1.70). Catalysed by Delta14-sterol reductase: 118048205.
  Zymosterol <=> Fecosterol. S-Adenosyl-L-methionine + Zymosterol <=> S-Adenosyl-L-homocysteine + Fecosterol (R04427, EC 2.1.1.41). Catalysed by sterol 24-C-methyltransferase: 118027720, 118047027, 118051651.
  Isopentenyl phosphate <=> Isopentenyl diphosphate. ATP + Isopentenyl phosphate <=> ADP + Isopentenyl diphosphate (R10093, EC 2.7.4.26). Catalysed by isopentenyl phosphate kinase: 118042996.
  (S)-2,3-Epoxysqualene <=> beta-Amyrin (R06469, EC 5.4.99.39). Catalysed by beta-amyrin synthase: 118037554, 118037653, 118050536, 118050539, 118056627, 118059114.
  beta-Amyrin <=> Oleanolic acid. beta-Amyrin + 3 Oxygen + 3 [Reduced NADPH---hemoprotein reductase] <=> Oleanolic acid + 3 [Oxidized NADPH---hemoprotein reductase] + 4 H2O (R10924, EC 1.14.14.126). Catalysed by beta-amyrin 28-monooxygenase: 118029072, 118035471, 118035472, 118040121, 118040788, 118050537, 118052035, 118052045, 118056475, 118056647, 118056648.
  (+)-Pinoresinol <=> Lariciresinol. Lariciresinol + NADP+ <=> (+)-Pinoresinol + NADPH + H+ (R10225, EC 1.23.1.1). Catalysed by pinoresinol/lariciresinol reductase: 118028664, 118038662, 118038664.
  Lariciresinol <=> Secoisolariciresinol. Secoisolariciresinol + NADP+ <=> Lariciresinol + NADPH + H+ (R10226, EC 1.23.1.2). Catalysed by pinoresinol/lariciresinol reductase: 118028664, 118038662, 118038664.
  4-Hydroxybenzoate + all-trans-Polyprenyl diphosphate <=> 4-Hydroxy-3-polyprenylbenzoate. all-trans-Polyprenyl diphosphate + 4-Hydroxybenzoate <=> 4-Hydroxy-3-polyprenylbenzoate + Diphosphate (R05000, EC 2.5.1.39). Catalysed by 4-hydroxybenzoate polyprenyltransferase: 118057050.
  2-Methoxy-6-all-trans-polyprenyl-1,4-benzoquinol <=> 5-Methoxy-2-methyl-3-(all-trans-polyprenyl)benzene-1,4-diol. S-Adenosyl-L-methionine + 2-Methoxy-6-all-trans-polyprenyl-1,4-benzoquinol <=> S-Adenosyl-L-homocysteine + 5-Methoxy-2-methyl-3-(all-trans-polyprenyl)benzene-1,4-diol (R09737, EC 2.1.1.201). Catalysed by 2-methoxy-6-polyprenyl-1,4-benzoquinol methylase: 118051595.
  Indoleglycerol phosphate <=> Indole. Indoleglycerol phosphate <=> Indole + D-Glyceraldehyde 3-phosphate (R02340, EC 4.2.1.20). Catalysed by tryptophan synthase alpha chain: 118049304, 118062233; tryptophan synthase beta chain: 118035846, 118040971, 118047433; tryptophan synthase beta chain: 118029710.
  Formononetin <=> 2'-Hydroxyformononetin. Formononetin + [Reduced NADPH---hemoprotein reductase] + Oxygen <=> 2'-Hydroxyformononetin + [Oxidized NADPH---hemoprotein reductase] + H2O (R06560, EC 1.14.14.89, 1.14.14.90). Catalysed by isoflavone/4'-methoxyisoflavone 2'-hydroxylase: 118029929, 118029939, 118035408, 118035422, 118035432, 118037227, 118045734, 118045736, 118047804, 118061035.
  Canthaxanthin <=> Phoenicoxanthin. Canthaxanthin + 2 Reduced ferredoxin + H+ + Oxygen <=> Phoenicoxanthin + 2 Oxidized ferredoxin + H2O (R07568, EC 1.14.15.24). Catalysed by beta-carotene 3-hydroxylase: 118030260, 118037119.
  Phoenicoxanthin <=> Astaxanthin. Phoenicoxanthin + 2 Reduced ferredoxin + H+ + Oxygen <=> Astaxanthin + 2 Oxidized ferredoxin + H2O (R07572, EC 1.14.15.24). Catalysed by beta-carotene 3-hydroxylase: 118030260, 118037119.
  L-Arogenate <=> L-Phenylalanine. L-Arogenate <=> L-Phenylalanine + H2O + CO2 (R00691, EC 4.2.1.51, 4.2.1.91). Catalysed by arogenate/prephenate dehydratase: 118039677, 118045514, 118058959, 118059708, 118061072.
  L-Glutamate + L-Cysteine => gamma-L-Glutamyl-L-cysteine. ATP + L-Glutamate + L-Cysteine <=> ADP + Orthophosphate + gamma-L-Glutamyl-L-cysteine (R00894, EC 6.3.2.2). Catalysed by glutamate---cysteine ligase: 118028475, 118033691.
  beta-Sitosterol <=> Stigmasterol. beta-Sitosterol + NADPH + H+ + Oxygen <=> Stigmasterol + NADP+ + 2 H2O (R07489, EC 1.14.19.41). Catalysed by sterol 22-desaturase: 118050840.
  24-Methylenecholesterol <=> 24-epi-Campesterol. 24-Methylenecholesterol + NADPH + H+ <=> 24-epi-Campesterol + NADP+ (R11096, EC 1.3.1.-). Catalysed by Delta24-sterol reductase: 118043059, 118055821.
  24-epi-Campesterol <=> Brassicasterol. 24-epi-Campesterol + NADPH + H+ + Oxygen <=> Brassicasterol + NADP+ + 2 H2O (R11097, EC 1.14.19.41). Catalysed by sterol 22-desaturase: 118050840.
  Campest-4-en-3-one <=> 5alpha-Campestan-3-one. Campest-4-en-3-one + NADPH + H+ <=> 5alpha-Campestan-3-one + NADP+ (R07429, EC 1.3.1.22). Catalysed by steroid 5-alpha-reductase: 118033560, 118037560, 118040157.
  Campestanol <=> 6-Deoxocathasterone. Campestanol + Oxygen + [Reduced NADPH---hemoprotein reductase] <=> 6-Deoxocathasterone + [Oxidized NADPH---hemoprotein reductase] + H2O (R07454, EC 1.14.14.178). Catalysed by steroid 22S-hydroxylase: 118030029, 118063301; steroid 22S-hydroxylase: 118054146, 118058119.
  6-Deoxocathasterone <=> 6-Deoxoteasterone. 6-Deoxocathasterone + Oxygen <=> 6-Deoxoteasterone + H2O (R07448, EC 1.14.-.-). Catalysed by 3-epi-6-deoxocathasterone 23-monooxygenase: 118063091; 3-epi-6-deoxocathasterone 23-monooxygenase: 118030995, 118040884.
  6-Deoxoteasterone <=> 3-Dehydro-6-deoxoteasterone. 6-Deoxoteasterone + [Reduced NADPH---hemoprotein reductase] + Oxygen <=> 3-Dehydro-6-deoxoteasterone + [Oxidized NADPH---hemoprotein reductase] + 2 H2O (R12965, EC 1.14.19.79). Catalysed by 3beta,22alpha-dihydroxysteroid 3-dehydrogenase: 118043321, 118055866.
  6-Oxocampestanol <=> Cathasterone. 6-Oxocampestanol + Oxygen + NADPH <=> Cathasterone + NADP+ + H2O (R07430, EC 1.14.13.-). Catalysed by steroid 22S-hydroxylase: 118030029, 118063301.
  Cathasterone <=> Teasterone. Cathasterone + Oxygen + Reduced acceptor <=> Teasterone + H2O + Acceptor (R07431, EC 1.14.-.-). Catalysed by 3-epi-6-deoxocathasterone 23-monooxygenase: 118063091; 3-epi-6-deoxocathasterone 23-monooxygenase: 118030995, 118040884.
  Typhasterol <=> Castasterone. Typhasterol + NADPH + H+ + Oxygen <=> Castasterone + NADP+ + H2O (R07470, EC 1.14.-.-). Catalysed by typhasterol/6-deoxotyphasterol 2alpha-hydroxylase: 118034837, 118034838, 118038038, 118038039, 118038040.
  trans,trans-Farnesyl diphosphate <=> ditrans,polycis-Polyprenyl diphosphate. trans,trans-Farnesyl diphosphate + n Isopentenyl diphosphate <=> ditrans,polycis-Polyprenyl diphosphate + n Diphosphate (R05556, EC 2.5.1.87). Catalysed by ditrans,polycis-polyprenyl diphosphate synthase: 118029951, 118032991, 118035199, 118039777, 118055269.
  trans,trans-Farnesyl diphosphate <=> alpha-Farnesene. trans,trans-Farnesyl diphosphate <=> alpha-Farnesene + Diphosphate (R08696, EC 4.2.3.46). Catalysed by alpha-farnesene synthase: 118031650, 118031653.
  trans,trans-Farnesyl diphosphate <=> S-Farnesyl protein. trans,trans-Farnesyl diphosphate + Protein-cysteine <=> S-Farnesyl protein + Diphosphate (R09844, EC 2.5.1.58). Catalysed by protein farnesyltransferase subunit beta: 118058272; protein farnesyltransferase/geranylgeranyltransferase type-1 subunit alpha: 118032070.
  S-Farnesyl protein <=> Protein C-terminal S-farnesyl-L-cysteine. S-Farnesyl protein + H2O <=> Protein C-terminal S-farnesyl-L-cysteine + Peptide (R09845, EC 3.4.24.84). Catalysed by STE24 endopeptidase: 118041600, 118057799; intramembrane prenyl-peptidase: 118053359.
  Protein C-terminal S-farnesyl-L-cysteine <=> Protein C-terminal S-farnesyl-L-cysteine methyl ester. S-Adenosyl-L-methionine + Protein C-terminal S-farnesyl-L-cysteine <=> S-Adenosyl-L-homocysteine + Protein C-terminal S-farnesyl-L-cysteine methyl ester (R04496, EC 2.1.1.100). Catalysed by protein-S-isoprenylcysteine O-methyltransferase: 118038814, 118049622.
  Farnesylcysteine <=> 2-trans,6-trans-Farnesal. Farnesylcysteine + Oxygen + H2O <=> 2-trans,6-trans-Farnesal + L-Cysteine + Hydrogen peroxide (R09562, EC 1.8.3.5, 1.8.3.6). Catalysed by prenylcysteine oxidase / farnesylcysteine lyase: 118043479, 118043487.
  Protein C-terminal S-farnesyl-L-cysteine <=> Protein C-terminal S-farnesyl-L-cysteine methyl ester. Protein C-terminal S-farnesyl-L-cysteine + Methanol <=> Protein C-terminal S-farnesyl-L-cysteine methyl ester + H2O (R09846, EC 3.1.1.-). Catalysed by prenylcysteine alpha-carboxyl methylesterase: 118047418, 118056028.
  Lanosterol <=> 4,4-Dimethyl-5alpha-cholesta-8,14,24-trien-3beta-ol. Lanosterol + 6 Reduced ferredoxin + 6 H+ + 3 Oxygen <=> 4,4-Dimethyl-5alpha-cholesta-8,14,24-trien-3beta-ol + Formate + 6 Oxidized ferredoxin + 4 H2O (R12323, EC 1.14.15.36). Catalysed by sterol 14alpha-demethylase: 118042716, 118054407.
  Zymosterol <=> 5alpha-Cholest-8-en-3beta-ol. Zymosterol + NADPH + H+ <=> 5alpha-Cholest-8-en-3beta-ol + NADP+ (R07498, EC 1.3.1.72). Catalysed by Delta24-sterol reductase: 118043059, 118055821.
  Acyl-carrier protein + Malonyl-CoA <=> Malonyl-[acyl-carrier protein]. Malonyl-CoA + Acyl-carrier protein <=> CoA + Malonyl-[acyl-carrier protein] (R01626, EC 2.3.1.39). Catalysed by [acyl-carrier-protein] S-malonyltransferase: 118027616.
  Acetyl-CoA + Oxaloacetate <=> Citrate. ATP + Citrate + CoA <=> ADP + Orthophosphate + Acetyl-CoA + Oxaloacetate (R00352, EC 2.3.3.8). Catalysed by ATP citrate (pro-S)-lyase: 118034958, 118037789, 118060892, 118062461.
  Acetyl-CoA <=> Malonyl-CoA. ATP + Acetyl-CoA + HCO3- <=> ADP + Orthophosphate + Malonyl-CoA (R00742, EC 6.4.1.2). Catalysed by acetyl-CoA carboxylase, biotin carboxylase subunit: 118033631, 118042636; acetyl-CoA carboxylase carboxyl transferase subunit alpha: 118037559, 118041682, 118048389; acetyl-CoA carboxylase carboxyl transferase subunit beta: 118042598, 118058061, accD (4178217); acetyl-CoA carboxylase biotin carboxyl carrier protein: 118028910, 118055073, 118060391; acetyl-CoA carboxylase / biotin carboxylase 1: 118029322, 118049152.
  Acetaldehyde <=> Acetate. Acetaldehyde + NAD+ + H2O <=> Acetate + NADH + H+ (R00710, EC 1.2.1.3). Catalysed by aldehyde dehydrogenase (NAD+): 118029250, 118033016, 118044512, 118044547, 118052017, 118054869, 118057029, 118062439, 118063101; aldehyde dehydrogenase family 7 member A1: 118034844, 118037985.
  Acetate <=> Acetyl-CoA. ATP + Acetate + CoA <=> AMP + Diphosphate + Acetyl-CoA (R00235, EC 6.2.1.1). Catalysed by acetyl-CoA synthetase: 118041831; acetate/butyrate---CoA ligase: 118062484.
  Propanoyl-CoA + Acetyl-CoA <=> 2-Methylacetoacetyl-CoA. Propanoyl-CoA + Acetyl-CoA <=> CoA + 2-Methylacetoacetyl-CoA (R00927, EC 2.3.1.16). Catalysed by acetyl-CoA acyltransferase 1: 118044135, 118054539, 118061407, 118061418.
  cis-beta-D-Glucosyl-2-hydroxycinnamate <=> cis-2-Hydroxycinnamate. cis-beta-D-Glucosyl-2-hydroxycinnamate + H2O <=> cis-2-Hydroxycinnamate + D-Glucose (R04998, EC 3.2.1.21). Catalysed by beta-glucosidase: 118028434, 118028492, 118028942, 118028948, 118028949, 118028950, 118030182, 118032261, 118032269, 118032701, 118037785, 118038120, 118038121, 118042535, 118043140, 118043371, 118045325, 118045330, 118047326, 118047327, 118047328, 118047597, 118049750, 118060438, 118060738, 118060783, 118062360; beta-glucosidase: 118028231, 118028235, 118032315, 118032336, 118032425, 118035224, 118045035, 118045036, 118045549, 118055664, 118056762; beta-glucosidase: 118037407, 118046290, 118050979, 118059400, 118059409, 118059415.
  trans-Cinnamate <=> Cinnamoyl-CoA. ATP + trans-Cinnamate + CoA <=> AMP + Diphosphate + Cinnamoyl-CoA (R02255, EC 6.2.1.12). Catalysed by 4-coumarate--CoA ligase: 118028670, 118032475, 118036342, 118042928, 118044726, 118044727, 118044728, 118048808, 118053061, 118053957, 118054715, 118055998, 118057596, 118061083, 118062687.
  Cinnamoyl-CoA <=> p-Coumaroyl-CoA. Cinnamoyl-CoA + [Reduced NADPH---hemoprotein reductase] + Oxygen <=> p-Coumaroyl-CoA + [Oxidized NADPH---hemoprotein reductase] + H2O (R08815, EC 1.14.14.91). Catalysed by trans-cinnamate 4-monooxygenase: 118042637, 118044218, 118054034.
  p-Coumaroyl-CoA <=> p-Coumaroyl quinic acid. p-Coumaroyl-CoA + Quinate <=> CoA + p-Coumaroyl quinic acid (R07432, EC 2.3.1.133). Catalysed by shikimate O-hydroxycinnamoyltransferase: 118030233, 118033504, 118034014, 118034341, 118034374, 118034380, 118043146, 118046175, 118046176, 118047552, 118047645, 118047646, 118047648, 118048835, 118048836, 118048923, 118053131, 118053604, 118054672, 118058446, 118060260, 118060261, 118060262, 118060268.
  p-Coumaroyl quinic acid <=> Chlorogenate. p-Coumaroyl quinic acid + [Reduced NADPH---hemoprotein reductase] + Oxygen <=> Chlorogenate + [Oxidized NADPH---hemoprotein reductase] + H2O (R04342, EC 1.14.14.96). Catalysed by 5-O-(4-coumaroyl)-D-quinate 3'-monooxygenase: 118033187, 118033188, 118052995.
  Caffeoyl-CoA <=> Chlorogenate. Caffeoyl-CoA + Quinate <=> CoA + Chlorogenate (R01945, EC 2.3.1.133). Catalysed by shikimate O-hydroxycinnamoyltransferase: 118030233, 118033504, 118034014, 118034341, 118034374, 118034380, 118043146, 118046175, 118046176, 118047552, 118047645, 118047646, 118047648, 118048835, 118048836, 118048923, 118053131, 118053604, 118054672, 118058446, 118060260, 118060261, 118060262, 118060268.
  Caffeoyl-CoA <=> Eriodictyol chalcone. Caffeoyl-CoA + 3 Malonyl-CoA <=> Eriodictyol chalcone + 4 CoA + 3 CO2 (R07988, EC 2.3.1.74). Catalysed by chalcone synthase: 118029373, 118041789, 118054210, 118054544, 118054545, 118054546, 118061441, 118061446.
  Very-long-chain acyl-CoA + Malonyl-CoA <=> Very-long-chain 3-oxoacyl-CoA. Very-long-chain acyl-CoA + Malonyl-CoA <=> Very-long-chain 3-oxoacyl-CoA + CO2 + CoA (R10825, EC 2.3.1.199). Catalysed by 3-ketoacyl-CoA synthase: 118030625, 118035714, 118039752, 118040217, 118041196, 118043638, 118043649, 118045662, 118045663, 118045665, 118048042, 118050320, 118051189, 118053423, 118053755, 118056375, 118056664, 118058895, 118059895, 118061283, 118061514, 118061515, 118061517, 118061632, 118063451.
  Malonyl-CoA <=> Dodecanoyl-[acyl-carrier protein]. Malonyl-CoA + Acetyl-CoA <=> Dodecanoyl-[acyl-carrier protein] (R11671). Catalysed by 3-oxoacyl-[acyl-carrier protein] reductase: 118036411, 118036413, 118048816, 118053425, 118056729; enoyl-[acyl-carrier protein] reductase I: 118031973, 118049800, 118052361; [acyl-carrier-protein] S-malonyltransferase: 118027616.
  4-Hydroxybenzoate + all-trans-Nonaprenyl diphosphate <=> 3-Nonaprenyl-4-hydroxybenzoate. all-trans-Nonaprenyl diphosphate + 4-Hydroxybenzoate <=> Diphosphate + 3-Nonaprenyl-4-hydroxybenzoate (R07273, EC 2.5.1.39). Catalysed by 4-hydroxybenzoate polyprenyltransferase: 118057050.
  (9Z,12Z,15Z)-Octadecatrienoic acid <=> 9(S)-HPOT. (9Z,12Z,15Z)-Octadecatrienoic acid + Oxygen <=> 9(S)-HPOT (R07864, EC 1.13.11.12). Catalysed by lipoxygenase: 118034839, 118037984, 118047238, 118048807, 118049740, 118049741, 118049807, 118053297, 118053845, 118063407.
  9(S)-HPOT <=> 9,10-EOT. 9(S)-HPOT <=> 9,10-EOT + H2O (R07865, EC 4.2.1.92). Catalysed by hydroperoxide dehydratase: 118028103, 118034157, 118050735, 118050736, 118050738, 118058711.
  9(S)-HPOT <=> 3,6-Nonadienal + 9-Oxononanoic acid. 9(S)-HPOT <=> 9-Oxononanoic acid + 3,6-Nonadienal (R07868). Catalysed by hydroperoxide lyase: 118039326.
  (9Z,12Z,15Z)-Octadecatrienoic acid <=> 2(R)-HPOT. (9Z,12Z,15Z)-Octadecatrienoic acid + Oxygen <=> 2(R)-HPOT (R12775, EC 1.13.11.92). Catalysed by fatty acid alpha-dioxygenase: 118046291, 118062473.
  13(S)-HPOT <=> 3-Hexenal + 12-Oxo-9(Z)-dodecenoic acid. 13(S)-HPOT <=> 12-Oxo-9(Z)-dodecenoic acid + 3-Hexenal (R07870). Catalysed by hydroperoxide lyase: 118039326.
  3-Hexenal <=> 3-Hexenol. 3-Hexenal + NADH + H+ <=> 3-Hexenol + NAD+ (R10783, EC 1.1.1.1). Catalysed by alcohol dehydrogenase class-P: 118029590, 118032318, 118032329, 118040307, 118040363, 118040364.
  Mandelonitrile <=> Hydrogen cyanide. Mandelonitrile <=> Hydrogen cyanide + Benzaldehyde (R01767, EC 4.1.2.10). Catalysed by (R)-mandelonitrile lyase: 118045144, 118059813.
  L-Cysteine + Hydrogen cyanide <=> 3-Cyano-L-alanine. L-Cysteine + Hydrogen cyanide <=> Hydrogen sulfide + 3-Cyano-L-alanine (R03524, EC 4.4.1.9). Catalysed by L-3-cyanoalanine synthase/ cysteine synthase: 118041630, 118057778.
